A KEGG organism pathway
Organism: Blattabacterium sp. (Nauphoeta cinerea) (Prokaryotes > Bacteria > Bacteroidota > Blattabacterium)
The steps and any description are KEGG's general ones. This genome's genes are matched to them by orthology.

Genes
* K645_1966: Anthranilate synthase component 1 [K01657; EC 4.1.3.27]
* K645_1971: Anthranilate synthase component II [K01658; EC 4.1.3.27]
* K645_711: Riboflavin biosynthesis protein RibD [K11752; EC 3.5.4.26, 1.1.1.193]
* K645_1056: Inner membrane protein oxaA [K03217]
* K645_481: Protein translocase subunit SecD [K12257]
* K645_821: preprotein translocase subunit SecE [K03073]
* K645_976: preprotein translocase subunit [K03075]
* K645_1236: Preprotein translocase subunit secY [K03076]
* K645_941: Preprotein Translocase YajC Subunit [K03210]
* K645_286: Protein translocase subunit secA [K03070; EC 7.4.2.8]
* K645_2491: Cell division protein ftsY-like protein [K03110]
* K645_2146: Signal recognition particle protein [K03106; EC 3.6.5.4]

Name of this pathway: Quorum sensing - Blattabacterium sp. (Nauphoeta cinerea)
KEGG pathway blu02024
Class: Cellular Processes > Cellular community - prokaryotes

Quorum sensing (QS) is a regulatory system that allows bacteria to share information about cell density and adjust gene expression accordingly. All QS bacteria produce and release chemical signal molecules called autoinducers (AIs) that increase in concentration as a function of cell density. The most commonly studied AIs belong to one of the following three categories: acylated homoserine lactones, also referred to as AI-1, used by Gram-negative bacteria; peptide signals, used by Gram-positive bacteria; and AI-2, used by both Gram-negative and Gram-positive bacteria. QS can be divided into at least 4 steps: production of AIs by the bacterial cell; release of AIs, either actively or passively, into the surrounding environment; recognition of AIs by specific receptors; and leading to changes in gene regulation once they exceed a threshold concentration. The processes controlled by QS include virulence, competence, conjugation, antibiotic production, motility, sporulation, and biofilm formation.
